One subsystem of P1_A1 (Mvgnu/glyclact), a genome-scale metabolic model of an organism or community that the file does not name: 42 reactions and 21 genes.
The model file names no subsystems; reactions are grouped by the subsystem or pathway that their identifiers have in BiGG, VMH, KEGG or MetaCyc, so a group may be only a fragment of its pathway.

1. Acetyl-CoA acyltransferase (hexadecanoyl-CoA), (r)
   3-Oxooctadecanoyl-CoA + CoA ⇌ Acetyl-CoA + Palmitoyl-CoA (n-C16:0CoA)  (cytosol)
   Genes: MBNKMGEK_00507

2. Acetyl-CoA C-acetyltransferase, EC 2.3.1.9
   2 Acetyl-CoA ⇌ Acetoacetyl-CoA + CoA  (cytosol)
   Genes: MBNKMGEK_00507 or MBNKMGEK_01491 or MBNKMGEK_03539

3. 3-hydroxyacyl-CoA dehydrogenase (acetoacetyl-CoA), EC 1.1.1.35
   Acetoacetyl-CoA + H+ + NADH ⇌ (S)-3-Hydroxybutanoyl-CoA + NAD+  (cytosol)
   Genes: MBNKMGEK_03650

4. 3-hydroxyacyl-CoA dehydratase (3-hydroxybutanoyl-CoA), EC 4.2.1.150, 4.2.1.17, 4.2.1.55
   (S)-3-Hydroxybutanoyl-CoA ⇌ Crotonoyl-CoA + H2O  (cytosol)
   Genes: MBNKMGEK_02782 or MBNKMGEK_03670

5. Acyl-CoA dehydrogenase (butanoyl-CoA)
   Crotonoyl-CoA + FADH2 → Butanoyl-CoA + FAD  (cytosol)
   Genes: MBNKMGEK_00006 or MBNKMGEK_03653

6. Acetyl-CoA C-acyltransferase (butanoyl-CoA) (r), EC 2.3.1.16, 2.3.1.9
   Acetyl-CoA + Butanoyl-CoA ⇌ 3-Oxohexanoyl-CoA + CoA  (cytosol)
   Genes: MBNKMGEK_00507 or MBNKMGEK_01999

7. 3-hydroxyacyl-CoA dehydrogenase (3-oxohexanoyl-CoA), EC 1.1.1.211, 1.1.1.35
   3-Oxohexanoyl-CoA + H+ + NADH ⇌ (S)-3-Hydroxyhexanoyl-CoA + NAD+  (cytosol)
   Genes: MBNKMGEK_01998 or MBNKMGEK_03650

8. 3-hydroxyacyl-CoA dehydratase (3-hydroxyhexanoyl-CoA), EC 4.2.1.17, 4.2.1.74
   (S)-3-Hydroxyhexanoyl-CoA ⇌ H2O + Trans-Hex-2-enoyl-CoA  (cytosol)
   Genes: MBNKMGEK_00004 or MBNKMGEK_02782 or MBNKMGEK_03670 or MBNKMGEK_04993

9. Acyl-CoA dehydrogenase (hexanoyl-CoA), EC 1.3.99.3
   FAD + Hexanoyl-CoA (n-C6:0CoA) ⇌ FADH2 + Trans-Hex-2-enoyl-CoA  (cytosol)
   Genes: MBNKMGEK_03648 or MBNKMGEK_03653

10. Acyl-CoA dehydrogenase (butanoyl-CoA), EC 1.3.3.6, 1.3.8.1, 1.3.8.7, 1.3.99.-, 1.3.99.3
   Butanoyl-CoA + FAD → Crotonoyl-CoA + FADH2  (cytosol)
   Genes: MBNKMGEK_03648 or MBNKMGEK_03653

11. 3-hydroxyacyl-CoA dehydrogenase (acetoacetyl-CoA), EC 1.1.1.35
   (S)-3-Hydroxybutanoyl-CoA + NAD+ → Acetoacetyl-CoA + H+ + NADH  (cytosol)
   Genes: MBNKMGEK_03650

12. Acetyl-CoA C-acyltransferase (hexanoyl-CoA) (r), EC 2.3.1.9
   Acetyl-CoA + Hexanoyl-CoA (n-C6:0CoA) ⇌ 3-Oxooctanoyl-CoA + CoA  (cytosol)
   Genes: MBNKMGEK_00507 or MBNKMGEK_01999

13. 3-hydroxyacyl-CoA dehydrogenase (3-oxooctanoyl-CoA), EC 1.1.1.211, 1.1.1.35
   3-Oxooctanoyl-CoA + H+ + NADH ⇌ (S)-3-Hydroxyoctanoyl-CoA + NAD+  (cytosol)
   Genes: MBNKMGEK_01998 or MBNKMGEK_03650

14. 3-hydroxyacyl-CoA dehydratase (3-hydroxyoctanoyl-CoA), EC 4.2.1.17, 4.2.1.74
   (S)-3-Hydroxyoctanoyl-CoA ⇌ H2O + Trans-Oct-2-enoyl-CoA  (cytosol)
   Genes: MBNKMGEK_00004 or MBNKMGEK_02782 or MBNKMGEK_03670 or MBNKMGEK_04993

15. Acyl-CoA dehydrogenase (octanoyl-CoA), EC 1.3.3.6, 1.3.8.7, 1.3.8.8, 1.3.99.-, 1.3.99.3
   FAD + Octanoyl-CoA (n-C8:0CoA) ⇌ FADH2 + Trans-Oct-2-enoyl-CoA  (cytosol)
   Genes: MBNKMGEK_03653

16. Acetyl-CoA C-acyltransferase (octanoyl-CoA) (r), EC 2.3.1.16, 2.3.1.9
   Acetyl-CoA + Octanoyl-CoA (n-C8:0CoA) ⇌ 3-Oxodecanoyl-CoA + CoA  (cytosol)
   Genes: MBNKMGEK_00507 or MBNKMGEK_01999

17. 3-hydroxyacyl-CoA dehydrogenase (3-oxodecanoyl-CoA), EC 1.1.1.211, 1.1.1.35
   3-Oxodecanoyl-CoA + H+ + NADH ⇌ (S)-3-Hydroxydecanoyl-CoA + NAD+  (cytosol)
   Genes: MBNKMGEK_01998 or MBNKMGEK_03650

18. 3-hydroxyacyl-CoA dehydratase (3-hydroxydecanoyl-CoA), EC 4.2.1.17, 4.2.1.74
   (S)-3-Hydroxydecanoyl-CoA ⇌ Trans-Dec-2-enoyl-CoA + H2O  (cytosol)
   Genes: MBNKMGEK_00004 or MBNKMGEK_02782 or MBNKMGEK_03670 or MBNKMGEK_04993

19. Acyl-CoA dehydrogenase (decanoyl-CoA), EC 1.3.99.3
   Decanoyl-CoA (n-C10:0CoA) + FAD ⇌ Trans-Dec-2-enoyl-CoA + FADH2  (cytosol)
   Genes: MBNKMGEK_03653

20. Acetyl-CoA C-acyltransferase (decanoyl-CoA) (r), EC 2.3.1.9
   Acetyl-CoA + Decanoyl-CoA (n-C10:0CoA) ⇌ 3-Oxododecanoyl-CoA + CoA  (cytosol)
   Genes: MBNKMGEK_00507 or MBNKMGEK_01491

21. 3-hydroxyacyl-CoA dehydrogenase (3-oxododecanoyl-CoA), EC 1.1.1.211, 1.1.1.35
   3-Oxododecanoyl-CoA + H+ + NADH ⇌ (S)-3-Hydroxydodecanoyl-CoA + NAD+  (cytosol)
   Genes: MBNKMGEK_01998 or MBNKMGEK_03650

22. 3-hydroxyacyl-CoA dehydratase (3-hydroxydodecanoyl-CoA), EC 4.2.1.17, 4.2.1.74
   (S)-3-Hydroxydodecanoyl-CoA ⇌ Trans-Dodec-2-enoyl-CoA + H2O  (cytosol)
   Genes: MBNKMGEK_02782 or MBNKMGEK_03670

23. Acyl-CoA dehydrogenase (dodecanoyl-CoA), EC 1.3.3.6, 1.3.8.7, 1.3.8.8, 1.3.99.-, 1.3.99.3
   Dodecanoyl-CoA (n-C12:0CoA) + FAD ⇌ Trans-Dodec-2-enoyl-CoA + FADH2  (cytosol)
   Genes: MBNKMGEK_03653

24. Acetyl-CoA C-acyltransferase (dodecanoyl-CoA) (r), EC 2.3.1.16, 2.3.1.9
   Acetyl-CoA + Dodecanoyl-CoA (n-C12:0CoA) ⇌ 3-Oxotetradecanoyl-CoA + CoA  (cytosol)
   Genes: MBNKMGEK_00507

25. 3-hydroxyacyl-CoA dehydrogenase (3-oxotetradecanoyl-CoA), EC 1.1.1.211, 1.1.1.35
   3-Oxotetradecanoyl-CoA + H+ + NADH ⇌ (S)-3-Hydroxytetradecanoyl-CoA + NAD+  (cytosol)
   Genes: MBNKMGEK_01998 or MBNKMGEK_03650

26. 3-hydroxyacyl-CoA dehydratase (3-hydroxytetradecanoyl-CoA), EC 4.2.1.17, 4.2.1.74
   (S)-3-Hydroxytetradecanoyl-CoA ⇌ H2O + Trans-Tetradec-2-enoyl-CoA  (cytosol)
   Genes: MBNKMGEK_00004 or MBNKMGEK_02782 or MBNKMGEK_03670 or MBNKMGEK_04993

27. Acyl-CoA dehydrogenase (tetradecanoyl-CoA), EC 1.3.3.6, 1.3.8.7, 1.3.8.8, 1.3.8.9, 1.3.99.-, 1.3.99.3
   FAD + Tetradecanoyl-CoA (n-C14:0CoA) ⇌ FADH2 + Trans-Tetradec-2-enoyl-CoA  (cytosol)
   Genes: MBNKMGEK_03653

28. 3-cis-2-trans-enoyl-CoA isomerase, EC 5.3.3.8
   Tetradecenoyl-CoA (n-C14:1CoA) ⇌ Trans-Tetradec-2-enoyl-CoA  (cytosol)
   Genes: MBNKMGEK_02782 or MBNKMGEK_03670

29. Acetyl-CoA C-acyltransferase (tetradecanoyl-CoA) (r), EC 2.3.1.155, 2.3.1.16, 2.3.1.9
   Acetyl-CoA + Tetradecanoyl-CoA (n-C14:0CoA) ⇌ 3-Oxohexadecanoyl-CoA + CoA  (cytosol)
   Genes: MBNKMGEK_00507 or MBNKMGEK_01999

30. 3-hydroxyacyl-CoA dehydrogenase (3-oxohexadecanoyl-CoA), EC 1.1.1.211, 1.1.1.35
   3-Oxohexadecanoyl-CoA + H+ + NADH ⇌ (S)-3-Hydroxyhexadecanoyl-CoA + NAD+  (cytosol)
   Genes: MBNKMGEK_01998 or MBNKMGEK_03650

31. 3-hydroxyacyl-CoA dehydratase (3-hydroxyhexadecanoyl-CoA), EC 4.2.1.17, 4.2.1.74
   (S)-3-Hydroxyhexadecanoyl-CoA ⇌ H2O + Trans-Hexadec-2-enoyl-CoA  (cytosol)
   Genes: MBNKMGEK_00004 or MBNKMGEK_02782 or MBNKMGEK_03670 or MBNKMGEK_04993

32. Acyl-CoA dehydrogenase (hexadecanoyl-CoA), EC 1.3.3.6, 1.3.8.7, 1.3.8.8, 1.3.8.9, 1.3.99.-, 1.3.99.3
   FAD + Palmitoyl-CoA (n-C16:0CoA) ⇌ FADH2 + Trans-Hexadec-2-enoyl-CoA  (cytosol)
   Genes: MBNKMGEK_03653

33. 3-cis-2-trans-enoyl-CoA isomerase, EC 5.3.3.8
   Hexadecenoyl-CoA (n-C16:1CoA) ⇌ Trans-Hexadec-2-enoyl-CoA  (cytosol)
   Genes: MBNKMGEK_02782 or MBNKMGEK_03670

34. Acetyl-CoA carboxylase, EC 6.4.1.2
   Acetyl-CoA + ATP + Bicarbonate → ADP + H+ + Malonyl CoA + Phosphate  (cytosol)
   Genes: MBNKMGEK_04990 or (MBNKMGEK_00327 and MBNKMGEK_00328 and MBNKMGEK_01285 and MBNKMGEK_03970 and MBNKMGEK_03971)

35. Malonyl-CoA-ACP transacylase, EC 2.3.1.-, 2.3.1.0, 2.3.1.39, 2.3.1.85, 2.3.1.86
   Acyl carrier protein + Malonyl CoA ⇌ CoA + Malonyl-[acyl-carrier protein]  (cytosol)
   Genes: MBNKMGEK_00689 or MBNKMGEK_04910 or (MBNKMGEK_00689 and MBNKMGEK_04910)

36. Acetyl-CoA C-acyltransferase (3-oxovaleryl-CoA)
   Acetyl-CoA + Propanoyl-CoA ⇌ 3-Ocopentanoyl-CoA + CoA  (cytosol)
   Genes: MBNKMGEK_00507

37. 3-hydroxyacyl-CoA dehydrogenase (3-hydroxyacyl-CoA dehydrogenase (3-oxovaleryl-CoA))
   3-Ocopentanoyl-CoA + H+ + NADH ⇌ 3-Hydroxypentoyl-CoA + NAD+  (cytosol)
   Genes: MBNKMGEK_03650

38. 3-hydroxyacyl-CoA dehydratase (3-hydroxypentanoyl-CoA)
   3-Hydroxypentoyl-CoA ⇌ H2O + Pent-2-enoyl-CoA  (cytosol)
   Genes: MBNKMGEK_02782 or MBNKMGEK_03670

39. Acyl-CoA dehydrogenase (octadecanoyl-CoA)
   FAD + Stearoyl-CoA (n-C18:0CoA) ⇌ FADH2 + Trans-Octadec-2-enoyl-CoA  (cytosol)
   Genes: MBNKMGEK_03653

40. 3-cis-2-trans-enoyl-CoA isomerase, EC 5.3.3.8
   Octadecenoyl-CoA (n-C18:1CoA) ⇌ Trans-Octadec-2-enoyl-CoA  (cytosol)
   Genes: MBNKMGEK_02782 or MBNKMGEK_03670

41. 3-hydroxyacyl-CoA dehydratase (3-hydroxyoctadecanoyl-CoA), EC 4.2.1.134, 4.2.1.17
   (S)-3-Hydroxyoctadecanoyl-CoA ⇌ H2O + Trans-Octadec-2-enoyl-CoA  (cytosol)
   Genes: MBNKMGEK_02782 or MBNKMGEK_03670

42. 3-hydroxyacyl-CoA dehydrogenase (3-oxooctadecanoyl-CoA), peroxisomal, EC 1.1.1.35
   3-Oxooctadecanoyl-CoA + H+ + NADH ⇌ (S)-3-Hydroxyoctadecanoyl-CoA + NAD+  (cytosol)
   Genes: MBNKMGEK_03650

Genes: MBNKMGEK_00507, MBNKMGEK_01491, MBNKMGEK_03539, MBNKMGEK_01999, MBNKMGEK_04990, MBNKMGEK_00327, MBNKMGEK_00328, MBNKMGEK_01285, MBNKMGEK_03970, MBNKMGEK_03971, MBNKMGEK_03648, MBNKMGEK_03653, MBNKMGEK_00006, MBNKMGEK_02782, MBNKMGEK_03670, MBNKMGEK_00004, MBNKMGEK_04993, MBNKMGEK_03650, MBNKMGEK_01998, MBNKMGEK_00689, MBNKMGEK_04910

Subsystem: Membrane Lipid Metabolism